AGORA2 Escherichia coli H120: Transport, periplasmatic (part 1 of 3)
Organism: Escherichia coli H120
524 reactions.

1. 1,5-Diaminopentane diffusion extracellular to periplasm (15DAPtex)
   1,5-Diaminopentane [extracellular space] <=> 1,5-Diaminopentane [periplasm]

2. Lysine/Cadaverine antiporter, periplasmatic (CADVtpp)
   1,5-Diaminopentane [cytosol] + proton [periplasm] + L-lysine [periplasm] <=> 1,5-Diaminopentane [periplasm] + proton [cytosol] + L-lysine [cytosol]

3. L-lysine reversible transport via proton symport, periplasmatic (LYSt2rpp)
   proton [periplasm] + L-lysine [periplasm] <=> proton [cytosol] + L-lysine [cytosol]

4. L-lysine transport out via proton antiport (cytoplasm to extracellular), periplasmatic (LYSt3pp)
   proton [periplasm] + L-lysine [cytosol] => proton [cytosol] + L-lysine [periplasm]

5. L-lysine diffusion extracellular to periplasm (LYS_Ltex)
   L-lysine [extracellular space] <=> L-lysine [periplasm]

6. 1,5-Diaminopentane (cadaverine) export, periplasmatic (15DAPtpp)
   1,5-Diaminopentane [cytosol] => 1,5-Diaminopentane [periplasm]

7. 2-Dehydro-3-deoxy-D-gluconate diffusion extracellular to periplasm (2DDGLCNtex)
   2-Dehydro-3-deoxy-D-gluconate [extracellular space] <=> 2-Dehydro-3-deoxy-D-gluconate [periplasm]

8. 2-dehydro-3-deoxy-D-gluconate transport via proton symport, reversible, periplasmatic (DDGLCNt2rpp)
   2-Dehydro-3-deoxy-D-gluconate [periplasm] + proton [periplasm] <=> 2-Dehydro-3-deoxy-D-gluconate [cytosol] + proton [cytosol]

9. 2-Demethylmenaquinone 8 diffusion extracellular to periplasm (2DMMQ8tex)
   2-Demethylmenaquinone 8 [extracellular space] <=> 2-Demethylmenaquinone 8 [periplasm]

10. 2-Demethylmenaquinone 8 uptake via ABC transporter, periplasmatic (2DMMQ8abcpp)
   2-Demethylmenaquinone 8 [periplasm] + ATP [cytosol] + Water [cytosol] => 2-Demethylmenaquinone 8 [cytosol] + ADP [cytosol] + proton [cytosol] + hydrogenphosphate [cytosol]

11. 2-Hydroxyphenylacetate diffusion extracellular to periplasm (2HYOXPLACtex)
   2-Hydroxyphenylacetate [extracellular space] <=> 2-Hydroxyphenylacetate [periplasm]

12. 2-Hydroxyphenylacetate transport in via proton symport reversible, periplasmatic (2HYOXPLACt2rpp)
   2-Hydroxyphenylacetate [periplasm] + proton [periplasm] <=> 2-Hydroxyphenylacetate [cytosol] + proton [cytosol]

13. 2-Oxobutanoate diffusion extracellular to periplasm (2OBUTtex)
   2-Oxobutanoate [extracellular space] <=> 2-Oxobutanoate [periplasm]

14. 2-Oxobutanoate transport via proton symport, reversible, periplasmatic (2OBUTt2rpp)
   2-Oxobutanoate [periplasm] + proton [periplasm] <=> 2-Oxobutanoate [cytosol] + proton [cytosol]

15. (3,4-dihydroxyphenyl)acetate diffusion extracellular to periplasm (34DHPHAtex)
   (3,4-dihydroxyphenyl)acetate [extracellular space] <=> (3,4-dihydroxyphenyl)acetate [periplasm]

16. (3,4-dihydroxyphenyl)acetate transport in via proton symport reversible, periplasmatic (34DHPHAt2rpp)
   (3,4-dihydroxyphenyl)acetate [periplasm] + proton [periplasm] <=> (3,4-dihydroxyphenyl)acetate [cytosol] + proton [cytosol]

17. L-dopa diffusion extracellular to periplasm (34DHPHEtex)
   L-dopa [extracellular space] <=> L-dopa [periplasm]

18. L-Dopa/Dopamine antiport, periplasmatic (DOPA34DHPHEtpp)
   L-dopa [periplasm] + Dopamine [cytosol] <=> L-dopa [cytosol] + Dopamine [periplasm]

19. Dopamine diffusion extracellular to periplasm (DOPAtex)
   Dopamine [extracellular space] <=> Dopamine [periplasm]

20. 3-Hydroxyphenylacetate diffusion extracellular to periplasm (3HPHACtex)
   3-Hydroxyphenylacetate [extracellular space] <=> 3-Hydroxyphenylacetate [periplasm]

21. 3-Hydroxyphenylacetate transport in via proton symport reversible, periplasmatic (33HPHACt2rpp)
   3-Hydroxyphenylacetate [periplasm] + proton [periplasm] <=> 3-Hydroxyphenylacetate [cytosol] + proton [cytosol]

22. 4-Aminobutanoate diffusion extracellular to periplasm (4ABUTtex)
   4-Aminobutanoate [extracellular space] <=> 4-Aminobutanoate [periplasm]

23. 4-aminobutyrate reversible transport in via proton symport, irreversible, periplasmatic (ABUTt2pp)
   4-Aminobutanoate [periplasm] + proton [periplasm] => 4-Aminobutanoate [cytosol] + proton [cytosol]

24. 4-aminobutyrate/glutamate antiport, periplasmatic (GLUABUTt7pp)
   4-Aminobutanoate [cytosol] + L-glutamate [periplasm] <=> 4-Aminobutanoate [periplasm] + L-glutamate [cytosol]

25. 4-Aminobenzoate diffusion extracellular to periplasm (4ABZtex)
   4-Aminobenzoate [extracellular space] <=> 4-Aminobenzoate [periplasm]

26. 4-aminobenzoic acid transport via proton symport, periplasmatic (4ABZt2pp)
   4-Aminobenzoate [periplasm] + proton [periplasm] => 4-Aminobenzoate [cytosol] + proton [cytosol]

27. (4-hydroxyphenyl)acetaldehyde diffusion extracellular to periplasm (4HOXPACDtex)
   (4-hydroxyphenyl)acetaldehyde [extracellular space] <=> (4-hydroxyphenyl)acetaldehyde [periplasm]

28. (4-hydroxyphenyl)acetaldehyde transport in via proton symport reversible, periplasmatic (4HOXPACDt2rpp)
   (4-hydroxyphenyl)acetaldehyde [periplasm] + proton [periplasm] <=> (4-hydroxyphenyl)acetaldehyde [cytosol] + proton [cytosol]

29. 5-aminosalicylic acid (Mesalamine) diffusion extracellular to periplasm (5ASAtex)
   5-Aminosalicylic Acid (Mesalamine) [extracellular space] <=> 5-Aminosalicylic Acid (Mesalamine) [periplasm]

30. 5-aminosalicylic acid permease, periplasmatic (5ASAppp)
   5-Aminosalicylic Acid (Mesalamine) [periplasm] <=> 5-Aminosalicylic Acid (Mesalamine) [cytosol]

31. 5-Fluorouracil diffusion extracellular to periplasm (5FURAtex)
   5-Fluorouracil [extracellular space] <=> 5-Fluorouracil [periplasm]

32. 5-Fluorouracil transport via Faciliated Diffusion, periplasmatic (5FURAtpp)
   5-Fluorouracil [periplasm] <=> 5-Fluorouracil [cytosol]

33. 5-Methyltetrahydrofolate diffusion extracellular to periplasm (5MTHFtex)
   5-Methyltetrahydrofolate [extracellular space] <=> 5-Methyltetrahydrofolate [periplasm]

34. 7-Aminoclonazepam diffusion extracellular to periplasm (7A_CZPtex)
   7-Aminoclonazepam [extracellular space] <=> 7-Aminoclonazepam [periplasm]

35. 7-Dehydrochenodeoxycholate diffusion extracellular to periplasm (7DHCDCHOLtex)
   7-Dehydrochenodeoxycholate [extracellular space] <=> 7-Dehydrochenodeoxycholate [periplasm]

36. 3alpha,12alpha-Dihydroxy-7-oxo-5beta-cholanate diffusion extracellular to periplasm (7OCHOLATEtex)
   3alpha,12alpha-Dihydroxy-7-oxo-5beta-cholanate [extracellular space] <=> 3alpha,12alpha-Dihydroxy-7-oxo-5beta-cholanate [periplasm]

37. Bile acid transport, 7-Dehydrocholate, periplasmatic (BIACt4pp)
   3alpha,12alpha-Dihydroxy-7-oxo-5beta-cholanate [periplasm] + proton [periplasm] <=> 3alpha,12alpha-Dihydroxy-7-oxo-5beta-cholanate [cytosol] + proton [cytosol]

38. N-Acetyl-5-Aminosalicylic Acid permease, periplasmatic (AC5ASAppp)
   N-Acetyl-5-Aminosalicylic Acid [cytosol] <=> N-Acetyl-5-Aminosalicylic Acid [periplasm]

39. N-Acetyl-5-Aminosalicylic Acid diffusion extracellular to periplasm (AC5ASAtex)
   N-Acetyl-5-Aminosalicylic Acid [extracellular space] <=> N-Acetyl-5-Aminosalicylic Acid [periplasm]

40. acetaldehyde diffusion extracellular to periplasm (ACALDtex)
   Acetaldehyde [extracellular space] <=> Acetaldehyde [periplasm]

41. Acetaldehyde Reversible Transport, periplasmatic (ACALDtpp)
   Acetaldehyde [periplasm] <=> Acetaldehyde [cytosol]

42. N-acetyl-D-glucosamine diffusion extracellular to periplasm (ACGAMtex)
   N-acetyl-D-glucosamine [extracellular space] <=> N-acetyl-D-glucosamine [periplasm]

43. N-Acetyl-D-glucosamine transport via PEP:Pyr PTS, periplasmatic (ACGAptspp)
   N-acetyl-D-glucosamine [periplasm] + Phosphoenolpyruvate [cytosol] => N-acetyl-D-glucosamine 6-phosphate(2-) [cytosol] + Pyruvate [cytosol]

44. N-Acetylisoniazid permease, periplasmatic (ACISNZDppp)
   N-Acetylisoniazid [cytosol] <=> N-Acetylisoniazid [periplasm]

45. N-Acetylisoniazid diffusion extracellular to periplasm (ACISNZDtex)
   N-Acetylisoniazid [extracellular space] <=> N-Acetylisoniazid [periplasm]

46. acetate diffusion extracellular to periplasm (ACtex)
   Acetate [extracellular space] <=> Acetate [periplasm]

47. acetate transporter, periplasmatic (ACtrpp)
   Acetate [periplasm] <=> Acetate [cytosol]

48. Adenosine diffusion extracellular to periplasm (ADNtex)
   Adenosine [extracellular space] <=> Adenosine [periplasm]

49. Adenosine Transport Cnt3, periplasmatic (ADNCNT3tcpp)
   Adenosine [periplasm] + proton [periplasm] <=> Adenosine [cytosol] + proton [cytosol]

50. Adenosylcobalamin diffusion extracellular to periplasm (ADOCBLtex)
   Adenosylcobalamin [extracellular space] <=> Adenosylcobalamin [periplasm]

51. Adenosylcobalamin transport via ABC system, periplasmatic (ADOCBLabcpp)
   Adenosylcobalamin [periplasm] + ATP [cytosol] + Water [cytosol] => Adenosylcobalamin [cytosol] + ADP [cytosol] + proton [cytosol] + hydrogenphosphate [cytosol]

52. Release of B12 by SIMPle Diffusion, periplasmatic (CBLTDepp)
   Adenosylcobalamin [cytosol] => Adenosylcobalamin [periplasm]

53. 2-Oxoglutarate diffusion extracellular to periplasm (AKGtex)
   2-Oxoglutarate [extracellular space] <=> 2-Oxoglutarate [periplasm]

54. 2-oxoglutarate reversible transport via symport, periplasmatic (AKGt2rpp)
   2-Oxoglutarate [periplasm] + proton [periplasm] <=> 2-Oxoglutarate [cytosol] + proton [cytosol]

55. L-alanyl-L-aspartate diffusion extracellular to periplasm (ALAASPtex)
   L-alanyl-L-aspartate [extracellular space] <=> L-alanyl-L-aspartate [periplasm]

56. L-alanyl-L-aspartate transport via ABC system, periplasmatic (ALAASPabcpp)
   L-alanyl-L-aspartate [periplasm] + ATP [cytosol] + Water [cytosol] => ADP [cytosol] + L-alanyl-L-aspartate [cytosol] + proton [cytosol] + hydrogenphosphate [cytosol]

57. L-alanyl-L-glutamine diffusion extracellular to periplasm (ALAGLNtex)
   L-alanyl-L-glutamine [extracellular space] <=> L-alanyl-L-glutamine [periplasm]

58. L-alanyl-L-glutamine transport via ABC system, periplasmatic (ALAGLNabcpp)
   L-alanyl-L-glutamine [periplasm] + ATP [cytosol] + Water [cytosol] => ADP [cytosol] + L-alanyl-L-glutamine [cytosol] + proton [cytosol] + hydrogenphosphate [cytosol]

59. L-alanyl-L-glutamate diffusion extracellular to periplasm (ALAGLUtex)
   L-alanyl-L-glutamate [extracellular space] <=> L-alanyl-L-glutamate [periplasm]

60. L-alanyl-L-glutamate transport via ABC system, periplasmatic (ALAGLUabcpp)
   L-alanyl-L-glutamate [periplasm] + ATP [cytosol] + Water [cytosol] => ADP [cytosol] + L-alanyl-L-glutamate [cytosol] + proton [cytosol] + hydrogenphosphate [cytosol]

61. L-alanylglycine diffusion extracellular to periplasm (ALAGLYtex)
   L-alanylglycine [extracellular space] <=> L-alanylglycine [periplasm]

62. L-alanylglycine transport via ABC system, periplasmatic (ALAGLYabcpp)
   L-alanylglycine [periplasm] + ATP [cytosol] + Water [cytosol] => ADP [cytosol] + L-alanylglycine [cytosol] + proton [cytosol] + hydrogenphosphate [cytosol]

63. L-alanyl-L-histidine diffusion extracellular to periplasm (ALAHIStex)
   L-alanyl-L-histidine [extracellular space] <=> L-alanyl-L-histidine [periplasm]

64. L-alanyl-L-histidine transport via ABC system, periplasmatic (ALAHISabcpp)
   L-alanyl-L-histidine [periplasm] + ATP [cytosol] + Water [cytosol] => ADP [cytosol] + L-alanyl-L-histidine [cytosol] + proton [cytosol] + hydrogenphosphate [cytosol]

65. L-alanyl-L-leucine diffusion extracellular to periplasm (ALALEUtex)
   L-alanyl-L-leucine [extracellular space] <=> L-alanyl-L-leucine [periplasm]

66. L-alanyl-L-leucine transport via ABC system, periplasmatic (ALALEUabcpp)
   L-alanyl-L-leucine [periplasm] + ATP [cytosol] + Water [cytosol] => ADP [cytosol] + L-alanyl-L-leucine [cytosol] + proton [cytosol] + hydrogenphosphate [cytosol]

67. L-alanyl-L-threonine diffusion extracellular to periplasm (ALATHRtex)
   L-alanyl-L-threonine [extracellular space] <=> L-alanyl-L-threonine [periplasm]

68. L-alanyl-L-threonine transport via ABC system, periplasmatic (ALATHRabcpp)
   L-alanyl-L-threonine [periplasm] + ATP [cytosol] + Water [cytosol] => ADP [cytosol] + L-alanyl-L-threonine [cytosol] + proton [cytosol] + hydrogenphosphate [cytosol]

69. D-alanine diffusion extracellular to periplasm (ALA_Dtex)
   D-alanine [extracellular space] <=> D-alanine [periplasm]

70. D-Alanine Transport via Proton Symport, periplasmatic (DALAt2rpp)
   D-alanine [periplasm] + proton [periplasm] <=> D-alanine [cytosol] + proton [cytosol]

71. L-alanine diffusion extracellular to periplasm (ALA_Ltex)
   L-alanine [extracellular space] <=> L-alanine [periplasm]

72. Transport of Alanine via Pat4, periplasmatic (ALAPAT4tepp)
   L-alanine [periplasm] <=> L-alanine [cytosol]

73. L-alanine transport in via proton symport, periplasmatic (ALAt2pp)
   L-alanine [periplasm] + proton [periplasm] => L-alanine [cytosol] + proton [cytosol]

74. Allantoin diffusion extracellular to periplasm (ALLTNtex)
   Allantoin [extracellular space] <=> Allantoin [periplasm]

75. Allatoin transport in via proton symport, periplasmatic (ALLTNt2rpp)
   Allantoin [periplasm] + proton [periplasm] <=> Allantoin [cytosol] + proton [cytosol]

76. 7-Amino Nitrozepam diffusion extracellular to periplasm (ANZPtex)
   7-Amino Nitrozepam [extracellular space] <=> 7-Amino Nitrozepam [periplasm]

77. L-arabinose diffusion extracellular to periplasm (ARAB_Ltex)
   L-arabinose [extracellular space] <=> L-arabinose [periplasm]

78. L-arabinose transport via ABC system, periplasmatic (ARBabcpp), EC 3.6.3.17
   L-arabinose [periplasm] + ATP [cytosol] + Water [cytosol] => ADP [cytosol] + L-arabinose [cytosol] + proton [cytosol] + hydrogenphosphate [cytosol]

79. L-arabinose transport via proton symport, periplasmatic (ARBt2rpp)
   L-arabinose [periplasm] + proton [periplasm] <=> L-arabinose [cytosol] + proton [cytosol]

80. Arbutin diffusion extracellular to periplasm (ARBTtex)
   Arbutin [extracellular space] <=> Arbutin [periplasm]

81. arbutin transport via PEP:Pyr PTS, periplasmatic (ARBTptspp)
   Arbutin [periplasm] + Phosphoenolpyruvate [cytosol] => Arbutin 6-phosphate [cytosol] + Pyruvate [cytosol]

82. L-arginine diffusion extracellular to periplasm (ARG_Ltex)
   L-arginine [extracellular space] <=> L-arginine [periplasm]

83. Y+Lat2 Utilized Transport, periplasmatic (r1667pp)
   L-arginine [periplasm] + Ornithine [cytosol] <=> L-arginine [cytosol] + Ornithine [periplasm]

84. ornithine transport via ABC system, periplasmatic (ORNabcpp), EC 3.6.3.21
   ATP [cytosol] + Water [cytosol] + Ornithine [periplasm] => ADP [cytosol] + proton [cytosol] + Ornithine [cytosol] + hydrogenphosphate [cytosol]

85. putrescine/ornithine antiporter, periplasmatic (PTRCORNt7pp)
   Ornithine [cytosol] + Putrescine [periplasm] <=> Ornithine [periplasm] + Putrescine [cytosol]

86. Ornithine diffusion extracellular to periplasm (ORNtex)
   Ornithine [extracellular space] <=> Ornithine [periplasm]

87. putrescine excretion (cytosol to extracellular), periplasmatic (PTRCtex2pp)
   Putrescine [cytosol] => Putrescine [periplasm]

88. Putrescine-ABC transport, periplasmatic (PTRCabcpp), EC 3.6.3.31
   ATP [cytosol] + Water [cytosol] + Putrescine [periplasm] => ADP [cytosol] + proton [cytosol] + hydrogenphosphate [cytosol] + Putrescine [cytosol]

89. putrescine transport in via proton symport, periplasmatic (PTRCt2pp)
   proton [periplasm] + Putrescine [periplasm] => proton [cytosol] + Putrescine [cytosol]

90. Putrescine diffusion extracellular to periplasm (PTRCtex)
   Putrescine [extracellular space] <=> Putrescine [periplasm]

91. L-asparagine diffusion extracellular to periplasm (ASN_Ltex)
   L-asparagine [extracellular space] <=> L-asparagine [periplasm]

92. L-asparagine reversible transport via proton symport, periplasmatic (ASNt2rpp)
   L-asparagine [periplasm] + proton [periplasm] <=> L-asparagine [cytosol] + proton [cytosol]

93. arsenite diffusion extracellular to periplasm (ASO3tex)
   arsenite [extracellular space] <=> arsenite [periplasm]

94. arsenite transport via diffusion, periplasmatic (ASO3tpp)
   arsenite [periplasm] <=> arsenite [cytosol]

95. arsenate diffusion extracellular to periplasm (ASO4tex)
   arsenate [extracellular space] <=> arsenate [periplasm]

96. Arsenate transport via permease, periplasmatic (ASO4tpp)
   arsenate [periplasm] <=> arsenate [cytosol]

97. L-aspartate diffusion extracellular to periplasm (ASP_Ltex)
   L-aspartate [extracellular space] <=> L-aspartate [periplasm]

98. L-aspartate transport via ABC system, periplasmatic (ASPabcpp), EC 3.6.3.21
   L-aspartate [periplasm] + ATP [cytosol] + Water [cytosol] => ADP [cytosol] + L-aspartate [cytosol] + proton [cytosol] + hydrogenphosphate [cytosol]

99. Aspartate transport via proton symport (2 H) irreversible, periplasmatic (ASPt2_2ipp)
   L-aspartate [periplasm] + 2 proton [periplasm] => L-aspartate [cytosol] + 2 proton [cytosol]

100. L-asparate transport via proton symport (3 H), periplasmatic (ASPt2_3pp)
   L-aspartate [periplasm] + 3 proton [periplasm] => L-aspartate [cytosol] + 3 proton [cytosol]

101. Biotin diffusion extracellular to periplasm (BTNtex)
   Biotin [extracellular space] <=> Biotin [periplasm]

102. Biotin uptake via permease (reversible), periplasmatic (BTNT5rpp)
   Biotin [periplasm] <=> Biotin [cytosol]

103. butanesulfonate diffusion extracellular to periplasm (BUTSO3tex)
   butanesulfonate [extracellular space] <=> butanesulfonate [periplasm]

104. butanesulfonate transport via ABC system, periplasmatic (BUTSO3abcpp)
   ATP [cytosol] + butanesulfonate [periplasm] + Water [cytosol] => ADP [cytosol] + butanesulfonate [cytosol] + proton [cytosol] + hydrogenphosphate [cytosol]

105. Benzamide transport via proton symport, periplasm (BZAMt2rpp)
   Benzamide [periplasm] + proton [periplasm] <=> Benzamide [cytosol] + proton [cytosol]

106. beta-glucuronidase reaction product export Benzoate, periplasmatic (BZtepp)
   benzoate [cytosol] => benzoate [periplasm]

107. benzoate diffusion extracellular to periplasm (BZtex)
   benzoate [extracellular space] <=> benzoate [periplasm]

108. chenodeoxycholate diffusion extracellular to periplasm (C02528tex)
   chenodeoxycholate [extracellular space] <=> chenodeoxycholate [periplasm]

109. Bile acid transport, chenodeoxycholate, periplasmatic (BIACt2pp)
   chenodeoxycholate [periplasm] + proton [periplasm] <=> chenodeoxycholate [cytosol] + proton [cytosol]

110. calcium(2+) diffusion extracellular to periplasm (CA2tex), EC 3.6.3.8
   calcium(2+) [extracellular space] <=> calcium(2+) [periplasm]

111. Calcium transport via proton antiport, irreversible, periplasmatic (CAt4ipp)
   calcium(2+) [periplasm] + proton [cytosol] => calcium(2+) [cytosol] + proton [periplasm]

112. Cob(I)alamin diffusion extracellular to periplasm (CBL1tex)
   Cob(I)alamin [extracellular space] <=> Cob(I)alamin [periplasm]

113. Cob(1)alamin transport via ABC system, periplasmatic (CBL1abcpp), EC 3.6.3.33
   ATP [cytosol] + Cob(I)alamin [periplasm] + Water [cytosol] => ADP [cytosol] + Cob(I)alamin [cytosol] + proton [cytosol] + hydrogenphosphate [cytosol]

114. Cobalamin secretion, periplasmatic (CBl1tepp)
   Cob(I)alamin [cytosol] => Cob(I)alamin [periplasm]

115. Cob(II)alamin diffusion extracellular to periplasm (CBL2tex)
   Cob(II)alamin [extracellular space] <=> Cob(II)alamin [periplasm]

116. Cob(II)alamin transport via ABC system, periplasmatic (CBL2abcpp)
   ATP [cytosol] + Cob(II)alamin [periplasm] + Water [cytosol] => ADP [cytosol] + Cob(II)alamin [cytosol] + proton [cytosol] + hydrogenphosphate [cytosol]

117. cadmium transport out via ABC system, periplasmatic (CD2abc1pp)
   ATP [cytosol] + Cadmium [cytosol] + Water [cytosol] => ADP [cytosol] + Cadmium [periplasm] + proton [cytosol] + hydrogenphosphate [cytosol]

118. Cadmium diffusion extracellular to periplasm (CD2tex)
   Cadmium [extracellular space] <=> Cadmium [periplasm]

119. cellobiose diffusion extracellular to periplasm (CELLBtex)
   cellobiose [extracellular space] <=> cellobiose [periplasm]

120. cellobiose transport via PEPPyr PTS, periplasmatic (CELBptspp)
   cellobiose [periplasm] + Phosphoenolpyruvate [cytosol] => 6-Phospho-beta-D-glucosyl-(1,4)-D-glucose [cytosol] + Pyruvate [cytosol]

121. L-cysteinylglycine diffusion extracellular to periplasm (CGLYtex)
   L-cysteinylglycine [extracellular space] <=> L-cysteinylglycine [periplasm]

122. L-cysteinylglycine transport via ABC system, periplasmatic (CGLYabcpp)
   ATP [cytosol] + L-cysteinylglycine [periplasm] + Water [cytosol] => ADP [cytosol] + L-cysteinylglycine [cytosol] + proton [cytosol] + hydrogenphosphate [cytosol]

123. Chloramphenicol diffusion extracellular to periplasm (CHLPHNCLtex)
   Chloramphenicol [extracellular space] <=> Chloramphenicol [periplasm]

124. Cholate diffusion extracellular to periplasm (CHOLATEtex)
   Cholate [extracellular space] <=> Cholate [periplasm]

125. Bile acid transport, cholate, periplasmatic (BIACt1pp)
   Cholate [periplasm] + proton [periplasm] <=> Cholate [cytosol] + proton [cytosol]

126. Choline diffusion extracellular to periplasm (CHOLtex)
   Choline [extracellular space] <=> Choline [periplasm]

127. choline transport via proton symport, reversible, periplasmatic (CHLt2rpp)
   Choline [periplasm] + proton [periplasm] <=> Choline [cytosol] + proton [cytosol]

128. Citrate diffusion extracellular to periplasm (CITtex)
   Citrate [extracellular space] <=> Citrate [periplasm]

129. Citrate transport via succinate antiport, periplasmatic (CITt7pp)
   Citrate [periplasm] + Succinate [cytosol] <=> Citrate [cytosol] + Succinate [periplasm]

130. succinate transport via proton symport (2 H), periplasmatic (SUCCt2_2pp)
   2 proton [periplasm] + Succinate [periplasm] => 2 proton [cytosol] + Succinate [cytosol]

131. Succinate transport via diffusion, periplasmatic (SUCCtpp)
   Succinate [cytosol] <=> Succinate [periplasm]

132. Succintate transport via proton symport (3 H), periplasmatic (SUCCt2_3pp)
   3 proton [periplasm] + Succinate [periplasm] => 3 proton [cytosol] + Succinate [cytosol]

133. Succinate diffusion extracellular to periplasm (SUCCtex)
   Succinate [extracellular space] <=> Succinate [periplasm]

134. iron (III) dicitrate transport via ABC system, periplasmatic (FEDCabcpp)
   ATP [cytosol] + 2 Citrate [periplasm] + Fe3+ [periplasm] + Water [cytosol] => ADP [cytosol] + 2 Citrate [cytosol] + Fe3+ [cytosol] + proton [cytosol] + hydrogenphosphate [cytosol]

135. Chloride diffusion extracellular to periplasm (CLtex)
   Chloride [extracellular space] <=> Chloride [periplasm]

136. Major Facilitator(MFS) TCDB:2.A.1.14.6, periplasmatic (r2137pp)
   Chloride [periplasm] <=> Chloride [cytosol]

137. carbon dioxide diffusion extracellular to periplasm (CO2tex)
   Carbon dioxide [extracellular space] <=> Carbon dioxide [periplasm]

138. CO2 Transporter via Diffusion, periplasmatic (CO2tpp)
   Carbon dioxide [periplasm] <=> Carbon dioxide [cytosol]

139. Co2+ diffusion extracellular to periplasm (COBALT2tex)
   Co2+ [extracellular space] <=> Co2+ [periplasm]

140. cobalt transport in/out via permease (no H+), periplasmatic (COBALTt5pp)
   Co2+ [cytosol] <=> Co2+ [periplasm]

141. L-Carnitine diffusion extracellular to periplasm (CRNtex)
   L-Carnitine [extracellular space] <=> L-Carnitine [periplasm]

142. Carnitine/butyrobetaine antiporter, periplasmatic (CRNt7pp)
   L-Carnitine [periplasm] + gamma-butyrobetaine [cytosol] <=> L-Carnitine [cytosol] + gamma-butyrobetaine [periplasm]

143. gamma-butyrobetaine diffusion extracellular to periplasm (GBBTNtex)
   gamma-butyrobetaine [extracellular space] <=> gamma-butyrobetaine [periplasm]

144. cytosine diffusion extracellular to periplasm (CSNtex)
   cytosine [extracellular space] <=> cytosine [periplasm]

145. cytosine transport in via proton symport, periplasmatic (CSNt2pp)
   cytosine [periplasm] + proton [periplasm] => cytosine [cytosol] + proton [cytosol]

146. crotonobetaine diffusion extracellular to periplasm (CTBTtex)
   crotonobetaine [extracellular space] <=> crotonobetaine [periplasm]

147. Crotonobetaine transport, periplasmatic (CTBTtpp)
   crotonobetaine [cytosol] => crotonobetaine [periplasm]

148. Cu2+ diffusion extracellular to periplasm (CU2tex)
   Cu2+ [extracellular space] <=> Cu2+ [periplasm]

149. Copper transport via ABC system, periplasmatic (Cuabcpp)
   ATP [cytosol] + Cu2+ [periplasm] + Water [cytosol] => ADP [cytosol] + Cu2+ [cytosol] + proton [cytosol] + hydrogenphosphate [cytosol]

150. Copper export via ATPase, periplasmatic (Cut1pp)
   ATP [cytosol] + Cu2+ [cytosol] + Water [cytosol] => ADP [cytosol] + Cu2+ [periplasm] + proton [cytosol] + hydrogenphosphate [cytosol]

151. Cyanate diffusion extracellular to periplasm (CYNTtex)
   Cyanate [extracellular space] <=> Cyanate [periplasm]

152. Cyanate transport via proton symport, periplasmatic (CYNTt2pp)
   Cyanate [periplasm] + proton [periplasm] => Cyanate [cytosol] + proton [cytosol]

153. Cytidine diffusion extracellular to periplasm (CYTDtex)
   Cytidine [extracellular space] <=> Cytidine [periplasm]

154. cytidine transport in via proton symport, periplasmatic (CYTDt2pp)
   Cytidine [periplasm] + proton [periplasm] => Cytidine [cytosol] + proton [cytosol]

155. Cytidine Transport in via Sodium Symport, periplasmatic (CYTDt4pp)
   Cytidine [periplasm] + Sodium [periplasm] => Cytidine [cytosol] + Sodium [cytosol]

156. Clonazepam diffusion extracellular to periplasm (CZPtex)
   Clonazepam [extracellular space] <=> Clonazepam [periplasm]

157. 2-deoxyadenosine diffusion extracellular to periplasm (DAD_2tex)
   2-deoxyadenosine [extracellular space] <=> 2-deoxyadenosine [periplasm]

158. deoxyadenosine transport in via proton symport reversible, periplasmatic (DADNt2rpp)
   2-deoxyadenosine [periplasm] + proton [periplasm] <=> 2-deoxyadenosine [cytosol] + proton [cytosol]

159. deoxycholic acid diffusion extracellular to periplasm (DCHACtex)
   deoxycholic acid [extracellular space] <=> deoxycholic acid [periplasm]

160. Deoxycytidine diffusion extracellular to periplasm (DCYTtex)
   Deoxycytidine [extracellular space] <=> Deoxycytidine [periplasm]

161. deoxycytidine transport in via proton symport reversible, periplasmatic (DCYTt2rpp)
   Deoxycytidine [periplasm] + proton [periplasm] <=> Deoxycytidine [cytosol] + proton [cytosol]

162. Gemcitabine diffusion extracellular to periplasm (DFDCYTDtex)
   Gemcitabine [extracellular space] <=> Gemcitabine [periplasm]

163. Cytidine Deaminase (Gemcitabine), periplasmatic (DFDCYTDDepp)
   Gemcitabine + Water + proton => 2,2-Difluorodeoxyuridine + Ammonium  (periplasm)

164. 2,2-Difluorodeoxyuridine diffusion extracellular to periplasm (DFDURItex)
   2,2-Difluorodeoxyuridine [extracellular space] <=> 2,2-Difluorodeoxyuridine [periplasm]

165. glycochenodeoxycholate diffusion extracellular to periplasm (DGCHOLtex)
   glycochenodeoxycholate [extracellular space] <=> glycochenodeoxycholate [periplasm]

166. Deoxyguanosine diffusion extracellular to periplasm (DGSNtex)
   Deoxyguanosine [extracellular space] <=> Deoxyguanosine [periplasm]

167. deoxyguanosine transport in via proton symport, periplasmatic (DGSNt2pp)
   Deoxyguanosine [periplasm] + proton [periplasm] => Deoxyguanosine [cytosol] + proton [cytosol]

168. 5,6-Dihydro-5-fluorouracil diffusion extracellular to periplasm (DH5FURAtex)
   5,6-Dihydro-5-fluorouracil [extracellular space] <=> 5,6-Dihydro-5-fluorouracil [periplasm]

169. 5,6-Dihydro 5-Fluoro Uracil Transport via Faciliated Diffusion, periplasmatic (DH5FURAtpp)
   5,6-Dihydro-5-fluorouracil [periplasm] <=> 5,6-Dihydro-5-fluorouracil [cytosol]

170. 2,3-dihydroxicinnamic acid diffusion extracellular to periplasm (DHCINNMtex)
   2,3-dihydroxicinnamic acid [extracellular space] <=> 2,3-dihydroxicinnamic acid [periplasm]

171. 2,3-dihydroxicinnamic acid transport in via proton symport reversible, periplasmatic (DHCINNMt2rpp)
   2,3-dihydroxicinnamic acid [periplasm] + proton [periplasm] <=> 2,3-dihydroxicinnamic acid [cytosol] + proton [cytosol]

172. 3-(2,3-Dihydroxyphenyl)propanoate diffusion extracellular to periplasm (DHPPPNtex)
   3-(2,3-Dihydroxyphenyl)propanoate [extracellular space] <=> 3-(2,3-Dihydroxyphenyl)propanoate [periplasm]

173. 3-(2,3-Dihydroxyphenyl)propanoate transport in via proton symport reversible, periplasmatic (DHPPPNt2rpp)
   3-(2,3-Dihydroxyphenyl)propanoate [periplasm] + proton [periplasm] <=> 3-(2,3-Dihydroxyphenyl)propanoate [cytosol] + proton [cytosol]

174. Deoxyinosine diffusion extracellular to periplasm (DINtex)
   Deoxyinosine [extracellular space] <=> Deoxyinosine [periplasm]